Phosphatidylcholine Biosynthesis PC(20:1(11Z)/20:4(5Z,8Z,11Z,14Z)) (SMP0070285, PW071301)

Organism: Mus musculus
Category: Metabolite Pathway / Metabolic

Reactions and transport
1. PS(20:1(11Z)/20:4(5Z,8Z,11Z,14Z)) => PE(20:1(11Z)/20:4(5Z,8Z,11Z,14Z)) + Carbon dioxide; catalyst: Phosphatidylserine decarboxylase proenzyme, mitochondrial (Pisd)
2. Transport: PE(20:1(11Z)/20:4(5Z,8Z,11Z,14Z)) [Endoplasmic Reticulum Membrane] => PE(20:1(11Z)/20:4(5Z,8Z,11Z,14Z)) [Mitochondrial membrane]
3. Transport: PE(20:1(11Z)/20:4(5Z,8Z,11Z,14Z)) [Mitochondrial Inner Membrane] => PE(20:1(11Z)/20:4(5Z,8Z,11Z,14Z)) [Mitochondrial membrane]
4. PE(20:1(11Z)/20:4(5Z,8Z,11Z,14Z)) + S-Adenosylmethionine => S-Adenosylhomocysteine + PE-NMe(20:1(11Z)/20:4(5Z,8Z,11Z,14Z)); catalyst: Phosphatidylethanolamine N-methyltransferase (Pemt)
5. PE-NMe(20:1(11Z)/20:4(5Z,8Z,11Z,14Z)) + S-Adenosylmethionine => S-Adenosylhomocysteine + PE-NMe2(20:1(11Z)/20:4(5Z,8Z,11Z,14Z)); catalyst: Phosphatidylethanolamine N-methyltransferase (Pemt); EC 2.1.1.71
6. PE-NMe2(20:1(11Z)/20:4(5Z,8Z,11Z,14Z)) + S-Adenosylmethionine => S-Adenosylhomocysteine + PC(20:1(11Z)/20:4(5Z,8Z,11Z,14Z)); catalyst: Phosphatidylethanolamine N-methyltransferase (Pemt); EC 2.1.1.71
7. Transport: PC(20:1(11Z)/20:4(5Z,8Z,11Z,14Z)) [Endoplasmic Reticulum Membrane] => PC(20:1(11Z)/20:4(5Z,8Z,11Z,14Z)) [Mitochondrial membrane]
8. Ethanolamine + Adenosine triphosphate => Adenosine diphosphate + Hydrogen Ion + O-Phosphoethanolamine; catalyst: Choline kinase alpha (Chka); EC 2.7.1.82
9. Cytidine triphosphate + O-Phosphoethanolamine => CDP-Ethanolamine + Pyrophosphate; catalyst: Ethanolamine-phosphate cytidylyltransferase (Pcyt2); EC 2.7.7.14
10. DG(20:1(11Z)/20:4(5Z,8Z,11Z,14Z)/0:0) + CDP-Ethanolamine => Cytidine monophosphate + PE(20:1(11Z)/20:4(5Z,8Z,11Z,14Z)); catalyst: Choline/ethanolaminephosphotransferase 1 (Cept1)
11. Choline + Adenosine triphosphate => Adenosine diphosphate + Phosphorylcholine; catalyst: Choline kinase alpha (Chka)
12. Cytidine triphosphate + Phosphorylcholine => CDP-Choline + Pyrophosphate; catalyst: Choline-phosphate cytidylyltransferase A (Pcyt1a); EC 2.7.7.15
13. DG(20:1(11Z)/20:4(5Z,8Z,11Z,14Z)/0:0) + CDP-Choline => Cytidine monophosphate + Hydrogen Ion + PC(20:1(11Z)/20:4(5Z,8Z,11Z,14Z)); catalyst: Choline/ethanolaminephosphotransferase 1 (Cept1)

Proteins
Choline-phosphate cytidylyltransferase A (Pcyt1a, P49586); Ethanolamine-phosphate cytidylyltransferase (Pcyt2, Q922E4); Choline kinase alpha (Chka, O54804); Choline/ethanolaminephosphotransferase 1 (Cept1, Q8BGS7); Phosphatidylethanolamine N-methyltransferase (Pemt, Q61907); Phosphatidylserine decarboxylase proenzyme, mitochondrial (Pisd, Q8BSF4)

Metabolites
Adenosine diphosphate; Adenosine triphosphate; CDP-Choline; CDP-Ethanolamine; Carbon dioxide; Choline; Cytidine monophosphate; Cytidine triphosphate; DG(20:1(11Z)/20:4(5Z,8Z,11Z,14Z)/0:0); Ethanolamine; Hydrogen Ion; O-Phosphoethanolamine; PC(20:1(11Z)/20:4(5Z,8Z,11Z,14Z)); PE(20:1(11Z)/20:4(5Z,8Z,11Z,14Z)); PE-NMe(20:1(11Z)/20:4(5Z,8Z,11Z,14Z)); PE-NMe2(20:1(11Z)/20:4(5Z,8Z,11Z,14Z)); PS(20:1(11Z)/20:4(5Z,8Z,11Z,14Z)); Phosphorylcholine; Pyrophosphate; S-Adenosylhomocysteine; S-Adenosylmethionine

Description
Phosphatidylcholines (PC) are a class of phospholipids that incorporate a phosphocholine headgroup into a diacylglycerol backbone. They are the most abundant phospholipid in eukaryotic cell membranes and has both structural and signalling roles. In eukaryotes, there exist two phosphatidylcholine biosynthesis pathways: the Kennedy pathway and the methylation pathway. The Kennedy pathway begins with the direct phosphorylation of free choline into phosphocholine followed by conversion into CDP-choline and subsequently phosphatidylcholine. It is the major synthesis route in animals. The methylation pathway involves the 3 successive methylations of phosphatidylethanolamine to form phosphatidylcholine. The first reaction of the Kennedy pathway involves the cytosol-localized enzyme choline/ethanolamine kinase catalyzing the conversion of choline into phosphocholine. Second, choline-phosphate cytidylyltransferase, localized to the endoplasmic reticulum membrane, catalyzes the conversion of phosphocholine to CDP-choline. Last, choline/ethanolaminephosphotransferase catalyzes phosphatidylcholine biosynthesis from CDP-choline. It requires either magnesium or manganese ions as cofactors. A parallel Kennedy pathway forms phosphatidylethanolamine from ethanolamine - the only difference being a different enzyme, ethanolamine-phosphate cytidylyltransferase, catalyzing the second step. Phosphatidylethanolamine is also synthesized from phosphatidylserine in the mitochondrial membrane by phosphatidylserine decarboxylase. Phosphatidylethanolamine funnels into the methylation pathway in which phosphatidylethanolamine N-methyltransferase (PEMT) then catalyzes three sequential N-methylation steps to convert phosphatidylethanolamine to phosphatidylcholine. PEMT uses S-adenosyl-L-methionine as a methyl donor.

References
PMID 15489334, PMID 21183079, PMID 19468303, PMID 15161093, PMID 12693553